# Cardiolipin Biosynthesis CL(22:6(4Z,7Z,10Z,13Z,16Z,19Z)/18:0/18:2(9Z,12Z)/18:4(6Z,9Z,12Z,15Z)) (SMP0696209)

Organism: Rattus norvegicus
Category: Metabolite Pathway / Metabolic

## Description
Cardiolipin (CL) is an important component of the inner mitochondrial membrane where it constitutes about 20% of the total lipid composition. It is essential for the optimal function of numerous enzymes that are involved in mitochondrial energy metabolism (Wikipedia). Cardiolipin biosynthesis occurs mainly in the mitochondria, but there also exists an alternative synthesis route for CDP-diacylglycerol that takes place in the endoplasmic reticulum. This second route may supplement this pathway. All membrane-localized enzymes are coloured dark green in the image. First, dihydroxyacetone phosphate (or glycerone phosphate) from glycolysis is used by the cytosolic enzyme glycerol-3-phosphate dehydrogenase [NAD(+)] to synthesize sn-glycerol 3-phosphate. Second, the mitochondrial outer membrane enzyme glycerol-3-phosphate acyltransferase esterifies an acyl-group to the sn-1 position of sn-glycerol 3-phosphate to form 1-acyl-sn-glycerol 3-phosphate (lysophosphatidic acid or LPA). Third, the enzyme 1-acyl-sn-glycerol-3-phosphate acyltransferase converts LPA into phosphatidic acid (PA or 1,2-diacyl-sn-glycerol 3-phosphate) by esterifying an acyl-group to the sn-2 position of the glycerol backbone. PA is then transferred to the inner mitochondrial membrane to continue cardiolipin synthesis. Fourth, magnesium-dependent phosphatidate cytidylyltransferase catalyzes the conversion of PA into CDP-diacylglycerol. Fifth, CDP-diacylglycerol--glycerol-3-phosphate 3-phosphatidyltransferase synthesizes phosphatidylglycerophosphate (PGP). Sixth, phosphatidylglycerophosphatase and protein-tyrosine phosphatase dephosphorylates PGP to form phosphatidylglycerol (PG). Last, cardiolipin synthase catalyzes the synthesis of cardiolipin by transferring a phosphatidyl group from a second CDP-diacylglycerol to PG. It requires a divalent metal cation cofactor.

## References
PMID 15057822, PMID 22673903, PMID 15489334, PMID 15632090